beta-1,4-D-mannosyl-N-acetyl-D-glucosamine degradation in an organism or community that the file does not name
Subsystem of CG (cumbof/muODE), a genome-scale metabolic model of an organism or community that the file does not name. It holds 3 reactions and 3 genes.

1. D-mannose-6-phosphate aldose-ketose-isomerase, EC 5.3.1.8
   D-mannose-6-phosphate <-> D-fructose-6-phosphate  (cytosol)
   Genes: CP102272_1_1873

2. D-Mannose 6-phosphate 1,6-phosphomutase, EC 5.4.2.8
   D-mannose-6-phosphate <-> D-Mannose1-phosphate  (cytosol)
   Genes: CP102272_1_4811 or CP102272_1_4880

3. D-mannose-6-phosphate aldose-ketose-isomerase, EC 5.3.1.8
   D-mannose-6-phosphate <-> 6-O-phosphonato-beta-D-fructofuranose  (cytosol)
   Genes: CP102272_1_1873